Cardiolipin Biosynthesis CL(16:1(9Z)/20:4(5Z,8Z,11Z,14Z)/18:1(9Z)/18:0) (SMP0211029)

Organism: Homo sapiens
Category: Metabolic

Summary:
Cardiolipin (CL) is an important component of the inner mitochondrial membrane where it constitutes about 20% of the total lipid composition. It is essential for the optimal function of numerous enzymes that are involved in mitochondrial energy metabolism (Wikipedia). Cardiolipin biosynthesis occurs mainly in the mitochondria, but there also exists an alternative synthesis route for CDP-diacylglycerol that takes place in the endoplasmic reticulum. This second route may supplement this pathway. All membrane-localized enzymes are coloured dark green in the image. First, dihydroxyacetone phosphate (or glycerone phosphate) from glycolysis is used by the cytosolic enzyme glycerol-3-phosphate dehydrogenase [NAD(+)] to synthesize sn-glycerol 3-phosphate. Second, the mitochondrial outer membrane enzyme glycerol-3-phosphate acyltransferase esterifies an acyl-group to the sn-1 position of sn-glycerol 3-phosphate to form 1-acyl-sn-glycerol 3-phosphate (lysophosphatidic acid or LPA). Third, the enzyme 1-acyl-sn-glycerol-3-phosphate acyltransferase converts LPA into phosphatidic acid (PA or 1,2-diacyl-sn-glycerol 3-phosphate) by esterifying an acyl-group to the sn-2 position of the glycerol backbone. PA is then transferred to the inner mitochondrial membrane to continue cardiolipin synthesis. Fourth, magnesium-dependent phosphatidate cytidylyltransferase catalyzes the conversion of PA into CDP-diacylglycerol. Fifth, CDP-diacylglycerol--glycerol-3-phosphate 3-phosphatidyltransferase synthesizes phosphatidylglycerophosphate (PGP). Sixth, phosphatidylglycerophosphatase and protein-tyrosine phosphatase dephosphorylates PGP to form phosphatidylglycerol (PG). Last, cardiolipin synthase catalyzes the synthesis of cardiolipin by transferring a phosphatidyl group from a second CDP-diacylglycerol to PG. It requires a divalent metal cation cofactor.

Reactions among these elements:
1. Dihydroxyacetone phosphate + NADH => Glycerol 3-phosphate + NAD; enzyme: Glycerol-3-phosphate dehydrogenase [NAD(+)], cytoplasmic (GPD1)
2. LysoPA(16:1(9Z)/0:0) + Arachidonyl-CoA => PA(16:1(9Z)/20:4(5Z,8Z,11Z,14Z)) + Coenzyme A; enzyme: 1-Acyl-sn-glycerol-3-phosphate acyltransferase epsilon (AGPAT5)
3. Cytidine triphosphate + PA(16:1(9Z)/20:4(5Z,8Z,11Z,14Z)) => Pyrophosphate + CDP-DG(16:1(9Z)/20:4(5Z,8Z,11Z,14Z)); enzyme: Phosphatidate cytidylyltransferase 2 (CDS2)
4. CDP-DG(16:1(9Z)/20:4(5Z,8Z,11Z,14Z)) + Glycerol 3-phosphate => PGP(16:1(9Z)/20:4(5Z,8Z,11Z,14Z)) + Cytidine monophosphate; enzyme: CDP-diacylglycerol--glycerol-3-phosphate 3-phosphatidyltransferase, mitochondrial (PGS1)

Proteins:
Glycerol-3-phosphate dehydrogenase [NAD(+)], cytoplasmic (GPD1, P21695); 1-Acyl-sn-glycerol-3-phosphate acyltransferase epsilon (AGPAT5, Q9NUQ2); Phosphatidate cytidylyltransferase 2 (CDS2, O95674); CDP-diacylglycerol--glycerol-3-phosphate 3-phosphatidyltransferase, mitochondrial (PGS1, Q32NB8); Phosphatidylglycerophosphatase and protein-tyrosine phosphatase 1 (PTPMT1, Q8WUK0); Cardiolipin synthase (CRLS1, Q9UJA2); Glycerol-3-phosphate acyltransferase

Genes in the diagram:
GPAM

Metabolites:
Arachidonyl-CoA; CDP-DG(16:1(9Z)/20:4(5Z,8Z,11Z,14Z)); CDP-DG(18:1(9Z)/18:0); Coenzyme A; Cytidine monophosphate; Cytidine triphosphate; Dihydroxyacetone phosphate; Glycerol 3-phosphate; Hydrogen Ion; LysoPA(16:1(9Z)/0:0); NAD; NADH; PA(16:1(9Z)/20:4(5Z,8Z,11Z,14Z)); PG(16:0/16:0); PGP(16:1(9Z)/20:4(5Z,8Z,11Z,14Z)); Phosphate; Pyrophosphate; Water

References:
PMID 16678169, PMID 21173190, PMID 22409430, PMID 16460752, PMID 24549054, PMID 7772607, PMID 14702039, PMID 17974005